Transport, Peroxisomal in Komagataella phaffii GS115
Subsystem of modelPP_Amylase (edkerk/pcSecYeastSpecies), a genome-scale metabolic model of Komagataella phaffii GS115. It holds 27 reactions.
The model file names no subsystems; reactions are grouped by the subsystem or pathway that their identifiers have in BiGG, VMH, KEGG or MetaCyc, so a group may be only a fragment of its pathway.

1. 3-(4-hydroxyphenyl)pyruvate peroxisomal transport via proton symport
   H+ [cytoplasm] + 3-(4-Hydroxyphenyl)pyruvate [cytoplasm] <=> H+ [peroxisome] + 3-(4-Hydroxyphenyl)pyruvate [peroxisome]

2. 4-hydroxy-2-oxoglutarate peroxisomal transport via diffusion
   4-Hydroxy-2-oxoglutarate [cytoplasm] <=> 4-Hydroxy-2-oxoglutarate [peroxisome]

3. acetylcarnitine transport out of peroxisome
   O-Acetylcarnitine [peroxisome] => O-Acetylcarnitine [cytoplasm]

4. acetate transport, peroxisomal
   Acetate [cytoplasm] <=> Acetate [peroxisome]

5. AKG transporter, peroxisome
   2-Oxoglutarate [cytoplasm] <=> 2-Oxoglutarate [peroxisome]

6. CO2 peroxisomal transport
   CO2 [cytoplasm] <=> CO2 [peroxisome]

7. carnitine transport into peroxsiome
   Carnitine [cytoplasm] => Carnitine [peroxisome]

8. cystathione peroxisomal transport
   L-Cystathionine [cytoplasm] <=> L-Cystathionine [peroxisome]

9. L-erythro-4-hydroxyglutamate peroxisomal transport via diffusion
   L-erythro-4-Hydroxyglutamate [cytoplasm] <=> L-erythro-4-Hydroxyglutamate [peroxisome]

10. fatty acid peroxisomal transport
   Decanoate [cytoplasm] => Decanoate [peroxisome]

11. fatty acid peroxisomal transport
   Dodecanoate [cytoplasm] => Dodecanoate [peroxisome]

12. fatty acid peroxisomal transport
   octanoate [cytoplasm] => octanoate [peroxisome]

13. glyoxylate transport, peroxisomal
   Glyoxylate [cytoplasm] <=> Glyoxylate [peroxisome]

14. Homocysteine peroxisomal transport via proton symport
   H+ [cytoplasm] + L-Homocysteine [cytoplasm] <=> H+ [peroxisome] + L-Homocysteine [peroxisome]

15. NMN peroxisomal transport via proton symport
   H+ [cytoplasm] + Nicotinamide D-ribonucleotide [cytoplasm] <=> H+ [peroxisome] + Nicotinamide D-ribonucleotide [peroxisome]

16. phosphate peroxisomal transport via proton symport
   H+ [cytoplasm] + Phosphate [cytoplasm] <=> H+ [peroxisome] + Phosphate [peroxisome]

17. oxidized thioredoxin peroxisomal transport via diffusion
   Oxidized thioredoxin [cytoplasm] <=> Oxidized thioredoxin [peroxisome]

18. reduced thioredoxin peroxisomal transport via diffusion
   Reduced thioredoxin [cytoplasm] <=> Reduced thioredoxin [peroxisome]

19. coenzyme A transport, peroxisomal
   CoA [cytoplasm] <=> CoA [peroxisome]

20. Diphosphate transporter, peroxisome
   Diphosphate [peroxisome] <=> Diphosphate [cytoplasm]

21. aspartate-glutamate peroxisomal shuttle
   L-Aspartate [cytoplasm] + L-Glutamate [peroxisome] <=> L-Glutamate [cytoplasm] + L-Aspartate [peroxisome]

22. carnitine-acetylcarnitine carrier, peroxisomal
   Carnitine [cytoplasm] + O-Acetylcarnitine [peroxisome] => O-Acetylcarnitine [cytoplasm] + Carnitine [peroxisome]

23. ammonia peroxisomal transport
   Ammonium [cytoplasm] <=> Ammonium [peroxisome]

24. H2O transport, peroxisomal
   H2O [cytoplasm] <=> H2O [peroxisome]

25. citrate/malate antiport into peroxisome
   L-Malate [cytoplasm] + Citrate [peroxisome] <=> L-Malate [peroxisome] + Citrate [cytoplasm]

26. citrate/isocitrate antiport into peroxisome
   Isocitrate [peroxisome] + Citrate [cytoplasm] <=> Isocitrate [cytoplasm] + Citrate [peroxisome]

27. malate/oxaloacetate shuttle
   Oxaloacetate [cytoplasm] + L-Malate [peroxisome] <=> L-Malate [cytoplasm] + Oxaloacetate [peroxisome]